556325.0 (lanl/friendlyNets): Phenylalanine metabolism
Organism: Neomicrococcus aestuarii
11 reactions and 15 genes.
The model file names no subsystems; reactions are grouped by the subsystem or pathway that their identifiers have in BiGG, VMH, KEGG or MetaCyc, so a group may be only a fragment of its pathway.

- cis-3-(3-Carboxyethenyl)-3,5-cyclohexadiene-1,2-diol + NAD <=> 2,3-dihydroxicinnamic acid + NADH + H+ in the cytosol. (2E)-3-(cis-5,6-dihydroxycyclohexa-1,3-dien-1-yl)prop-2-enoate:NAD+ oxidoreductase (EC 1.3.1.87), encoded by WP_071894613.1.
- O2 + 2,3-dihydroxicinnamic acid => 2-Hydroxy-6-ketononatrienedioate + H+ in the cytosol. 2,3-dihydroxycinnamate 1,2-dioxygenase (EC 1.13.11.16), encoded by WP_071894608.1.
- Acetaldehyde + NAD + CoA <=> NADH + Acetyl-CoA + H+ in the cytosol. acetaldehyde:NAD+ oxidoreductase (CoA-acetylating) (EC 1.2.1.10), encoded by WP_071895260.1 or WP_071894316.1 or WP_071893321.1 or WP_071894866.1.
- cis-3-(3-carboxyethyl)-3,5-cyclohexadiene-1,2-diol + NAD <=> NADH + H+ + 2,3-Dihydroxyphenylpropanoate in the cytosol. 3-(cis-5,6-dihydroxycyclohexa-1,3-dien-1-yl)propanoate:NAD+ oxidoreductase (EC 1.3.1.87), encoded by WP_071894613.1.
- 2,3-Dihydroxyphenylpropanoate + O2 => 2-Hydroxy-6-oxonona-2,4-diene-1,9-dioate + H+ in the cytosol. 2,3-dihydroxypheylpropionate 1,2-dioxygenase (EC 1.13.11.16), encoded by WP_071894608.1.
- (3S)-3-Hydroxyadipyl-CoA + NAD + 4 H+ <=> NADH + 3-Oxoadipyl-CoA in the cytosol. (S)-3-hydroxyacyl-CoA:NAD+ oxidoreductase (EC 1.1.1.157, 1.1.1.35), encoded by WP_071894114.1 or WP_071893265.1.
- Pyruvate + Acetaldehyde <=> 4-Hydroxy-2-oxovalerate in the cytosol. 4-hydroxy-2-oxopentanoate pyruvate-lyase (acetaldehyde-forming) (EC 4.1.3.39), encoded by WP_071894606.1.
- 3-Coumaric acid + NADH + O2 + H+ => H2O + NAD + 2,3-dihydroxicinnamic acid in the cytosol. (2E)-3-(3-hydroxyphenyl)prop-2-enoate,NADH:oxygen oxidoreductase (2-hydroxylating) (EC 1.14.13.127), encoded by WP_071895321.1.
- Dihydro-3-coumaric acid + NADH + O2 + H+ => H2O + NAD + 2,3-Dihydroxyphenylpropanoate in the cytosol. 3-(3-hydroxyphenyl)propanoate,NADH:oxygen oxidoreductase (2-hydroxylating) (EC 1.14.13.127), encoded by WP_071895321.1.
- 2-Oxoglutarate + L-Phenylalanine <=> L-Glutamate + Phenylpyruvate in the cytosol. L-Phenylalanine:2-oxoglutarate aminotransferase (EC 2.6.1.1, 2.6.1.5, 2.6.1.57), encoded by WP_071895104.1 or WP_198154269.1 or (WP_071894585.1 and WP_071893786.1).
- Phenylpyruvate + O2 => 2-Hydroxyphenylacetate + CO2 in the cytosol. Phenylpyruvate:oxygen oxidoreductase (hydroxylating,decarboxylating) (EC 1.13.11.27), encoded by WP_071894433.1.